Model Exported from COBRA Toolbox (emilpaulitz/PCM): Glycine, serine and threonine metabolism
Organism: Arabidopsis thaliana
20 reactions and 48 genes.

1. ATP:L-aspartate 4-phosphotransferase, EC 2.7.2.4
   Adenosine 5-triphosphate + Aspartate → Adenosine 5-diphosphate + Aspartyl-4-phosphate  (chloroplast)
   Genes: LOC113271586 or LOC113281164 or LOC113283419 or LOC113356609 or lcl_NC_039360.1_prot_XP_026455569.1_2739 or lcl_NC_039360.1_prot_XP_026455570.1_2740 or lcl_NC_039361.1_prot_XP_026377271.1_4350 or lcl_NC_039361.1_prot_XP_026377272.1_4349 or lcl_NC_039362.1_prot_XP_026388448.1_4503

2. L-Aspartate-4-semialdehyde:NADP+ oxidoreductase (phosphorylating), EC 1.2.1.11
   NADP+ + Orthophosphate + Aspartate 4-semialdehyde ⇌ NADPH + H+, proton + Aspartyl-4-phosphate  (chloroplast)
   Genes: LOC113286742

3. 3-Phospho-D-glycerate:NAD+ 2-oxidoreductase, EC 1.1.1.95
   NAD+ + 3-Phosphoglycerate ⇌ NADH + H+, proton + 3-Phosphohydroxypyruvate  (chloroplast)
   Genes: LOC113297739 or LOC113301320 or LOC113346715 or LOC113356879 or lcl_NC_039359.1_prot_XP_026445994.1_159 or lcl_NC_039360.1_prot_XP_026455896.1_3187

4. L-Homoserine:NAD+ oxidoreductase, EC 1.1.1.3
   NAD+ + Homoserine ⇌ NADH + H+, proton + Aspartate 4-semialdehyde  (chloroplast)
   Genes: lcl_NC_039360.1_prot_XP_026455569.1_2739 or lcl_NC_039360.1_prot_XP_026455570.1_2740 or lcl_NC_039362.1_prot_XP_026388448.1_4503

5. L-homoserine:NADP+ oxidoreductase, EC 1.1.1.3
   NADP+ + Homoserine ⇌ NADPH + H+, proton + Aspartate 4-semialdehyde  (chloroplast)
   Genes: lcl_NC_039360.1_prot_XP_026455569.1_2739 or lcl_NC_039360.1_prot_XP_026455570.1_2740 or lcl_NC_039362.1_prot_XP_026388448.1_4503

6. p-cumic alcohol:NAD+ oxidoreductase, EC 1.2.1.8
   H2O, water + NAD+ + Betaine aldehyde ⇌ NADH + 2 H+, proton + Betaine  (chloroplast)
   Genes: ALDH10A8 [At1g74920]
   Note: Imported from aragem model, gpr from Uniprot

7. choline,reduced-ferredoxin:oxygen oxidoreductase, EC 1.14.15.7
   O2, oxygen + 2 H+, proton + 2 Reduced ferredoxin + Choline → 2 H2O, water + 2 Oxidized ferredoxin + Betaine aldehyde  (chloroplast)
   Genes: AT4G29890 [At4g29890]
   Note: Imported from aragem model, gpr from Uniprot

8. O-phospho-L-serine phosphohydrolase, EC 3.1.3.3
   H2O, water + O-Phosphoserine → Orthophosphate + Serine  (chloroplast)
   Genes: LOC113271719 or LOC113280986

9. L-serine hydro-lyase [adding 1-C-(indol-3-yl)glycerol 3-phosphate; L-tryptophan and glyceraldehyde-3-phosphate-forming], EC 4.2.1.20
   Serine + Indoleglycerol phosphate → H2O, water + L-Tryptophan + 2 H+, proton + Glyceraldehyde 3-phosphate  (chloroplast)
   Genes: ((lcl_NC_039359.1_prot_XP_026449879.1_6151 or lcl_NC_039359.1_prot_XP_026449880.1_6152 or lcl_NC_039367.1_prot_XP_026422690.1_2860 or lcl_NC_039367.1_prot_XP_026422691.1_2861) and (lcl_NC_039359.1_prot_XP_026448332.1_3751 or lcl_NC_039367.1_prot_XP_026422374.1_1414)) or ((lcl_NC_039359.1_prot_XP_026449879.1_6151 or lcl_NC_039359.1_prot_XP_026449880.1_6152 or lcl_NC_039367.1_prot_XP_026422690.1_2860 or lcl_NC_039367.1_prot_XP_026422691.1_2861) and (lcl_NC_039359.1_prot_XP_026448332.1_3751 or lcl_NC_039367.1_prot_XP_026422374.1_1414))

10. O-phospho-L-homoserine phosphate-lyase (adding water;L-threonine-forming), EC 4.2.3.1
   H2O, water + O-Phosphohomoserine → Orthophosphate + L-Threonine  (chloroplast)
   Genes: LOC113347671 or LOC113350417 or lcl_NC_039359.1_prot_XP_026447130.1_1811 or lcl_NC_039359.1_prot_XP_026450341.1_6878 or lcl_NC_039365.1_prot_XP_026407997.1_465

11. L-threonine ammonia-lyase (2-oxobutanoate-forming), EC 4.3.1.19
   L-Threonine → Ammonia + 2-Oxobutanoate  (chloroplast)
   Genes: LOC113310303

12. L-threonine acetaldehyde-lyase (glycine-forming), EC 4.1.2.48, 4.1.2.5
   L-Threonine ⇌ Glycine + Acetaldehyde  (chloroplast)
   Genes: Potri.013G046400 or Potri.019G018500
   Note: Evidence and GPR from Uniprot or BRENDA

13. p-cumic alcohol:NADP+ oxidoreductase, EC 1.2.1.8
   H2O, water + NADP+ + Betaine aldehyde → NADPH + 2 H+, proton + Betaine  (chloroplast)
   Genes: ALDH10A8 [At1g74920]
   Note: Imported from aragem model, gpr from Uniprot

14. L-serine:pyruvate aminotransferase, EC 2.6.1.51
   Pyruvate + Serine + H+, proton ⇌ L-Alanine + Hydroxypyruvate  (chloroplast)
   Genes: Potri.001G253300 or Potri.009G047700
   Note: Evidence and GPR from Uniprot or BRENDA

15. D-glycerate:NAD+ 2-oxidoreductase, EC 1.1.1.26, 1.1.1.29, 1.1.1.81
   NADH + Hydroxypyruvate → NAD+ + Glycerate  (chloroplast)
   Note: Imported from aragem model, gpr from Uniprot

16. D-glycerate:NADP+ 2-oxidoreductase, EC 1.1.1.79, 1.1.1.81
   NADPH + Hydroxypyruvate → NADP+ + Glycerate  (chloroplast)
   Genes: GLYR2 [At1g17650]
   Note: Imported from aragem model, gpr from Uniprot

17. L-serine hydro-lyase (adding homocysteine; L-cystathionine-forming), EC 4.2.1.22
   Serine + Homocysteine ⇌ H2O, water + Cystathionine  (chloroplast)
   Genes: GRMZM2G569855_T02.CDS or GRMZM2G155323_T02.CDS or GRMZM2G082185_T01.CDS or GRMZM2G569855_T01.CDS or GRMZM2G155323_T01.CDS
   Note: Evidence and GPR from Uniprot or BRENDA

18. 3-Phosphoserine:2-oxoglutarate aminotransferase, EC 2.6.1.52
   alpha-Ketoglutarate, 2-Oxoglutarate + O-Phosphoserine ⇌ Glutamate + 3-Phosphohydroxypyruvate  (chloroplast)
   Genes: LOC113298868 or LOC113313445 or lcl_NC_039364.1_prot_XP_026403516.1_4503

19. H-Ser kinase, EC 2.7.1.39
   Adenosine 5-triphosphate + Homoserine → Adenosine 5-diphosphate + H+, proton + O-Phosphohomoserine  (chloroplast)
   Genes: LOC113289627 or LOC113299571 or LOC113303406

20. choline dehydrogenase, EC 1.1.1.1
   NAD+ + Choline → NADH + H+, proton + Betaine aldehyde  (chloroplast)
   Note: Imported from aragem model, gpr from Uniprot